Monoterpenoid biosynthesis in Bacteroides uniformis CL03T12C37
Subsystem of 997890.6 (emmamglass/PATHGENN), a genome-scale metabolic model of Bacteroides uniformis CL03T12C37. It holds 3 reactions and 1 gene.
The model file names no subsystems; reactions are grouped by the subsystem or pathway that their identifiers have in BiGG, VMH, KEGG or MetaCyc, so a group may be only a fragment of its pathway.

1. (-)-Limonene,NADPH:oxygen oxidoreductase (6-hydroxylating), EC 1.14.13.48
   Limonene + NADPH + O2 + H+ -> (-)-trans-Carveol + H2O + NADP  (cytosol)
   Genes: ag:AAC25032

2. Carveol Dehydrogenase, EC 1.1.1.243
   NADP + (-)-trans-Carveol <-> Carvol + NADPH + H+  (cytosol)
   Genes: ag:AAC25032

3. (-)-Limonene,NADPH:oxygen oxidoreductase (7-hydroxylating), EC 1.14.13.49
   NADPH + O2 + H+ + Limonene -> Perillyl alcohol + H2O + NADP  (cytosol)
   Genes: ag:AAC25032